Pathway: RNA polymerase - Borreliella garinii SZ
KEGG pathway bgs03020
Organism: Borreliella garinii SZ (Prokaryotes > Bacteria > Spirochaetota > Borreliella)
Projected from a reference pathway through KEGG orthologs, so not all of it need apply to this organism.
Class: Genetic Information Processing > Transcription

## Genes
* X921_02355: DNA-directed RNA polymerase subunit beta [K03043; EC 2.7.7.6]
* X921_02360: DNA-directed RNA polymerase subunit beta' [K03046; EC 2.7.7.6]
* X921_01755: DNA-directed RNA polymerase subunit alpha [K03040; EC 2.7.7.6]
